One subsystem of Achromobacter xylosoxidans GCA_022444285.1 (cristalzucsd/Achromobacter_xylosoxidans), a genome-scale metabolic model of Achromobacter xylosoxidans: 159 reactions and 31 genes (part 1 of 2).
The model file names no subsystems; reactions are grouped by the subsystem or pathway that their identifiers have in BiGG, VMH, KEGG or MetaCyc, so a group may be only a fragment of its pathway.

reaction | equation | compartment | EC | gene rule | PMID
Glycerophosphodiester phosphodiesterase (Glycerophosphocholine) | Sn-Glycero-3-phosphocholine + H2O => H+ + Glycerol 3-phosphate + Choline | cytoplasm | 3.1.4.46, 3.1.4.2 | G_MCH1986845__46__1 [MCH1986845.1] | -
Phosphatidylglycerol synthase (n-C18:0) | Glycerol 3-phosphate + CDP-1,2-dioctadecanoylglycerol => H+ + CMP + Phosphatidylglycerophosphate (dioctadecanoyl, n-C18:0) | cytoplasm | 2.7.8.5 | G_MCH1987318__46__1 [MCH1987318.1] | -
Phosphatidylglycerol phosphate phosphatase (n-C18:0) | H2O + Phosphatidylglycerophosphate (dioctadecanoyl, n-C18:0) => Phosphate + Phosphatidylglycerol (dioctadecanoyl, n-C18:0) | cytoplasm | 3.1.3.27 | G_MCH1984746__46__1 [MCH1984746.1] | -
Glycerol-3-phosphate acyltransferase (C14:1) | Glycerol 3-phosphate + Cis-tetradec-7-enoyl-[acyl-carrier protein] (n-C14:1) => 1-tetradec-7-enoyl-sn-glycerol 3-phosphate + Acyl carrier protein | cytoplasm | 2.3.1.15 | G_MCH1990244__46__1 [MCH1990244.1] | -
1-tetradec-7-enoyl-sn-glycerol 3-phosphate O-acyltransferase (n-C14:1) | Cis-tetradec-7-enoyl-[acyl-carrier protein] (n-C14:1) + 1-tetradec-7-enoyl-sn-glycerol 3-phosphate => 1,2-ditetradec-7-enoyl-sn-glycerol 3-phosphate + Acyl carrier protein | cytoplasm | 2.3.1.51 | G_MCH1987516__46__1 [MCH1987516.1] or G_MCH1990756__46__1 [MCH1990756.1] | -
CDP-diacylglycerol synthetase (n-C14:1) | H+ + 1,2-ditetradec-7-enoyl-sn-glycerol 3-phosphate + CTP => CDP-1,2-ditetradec-7-enoylglycerol + Diphosphate | cytoplasm | 2.7.7.41 | G_MCH1987886__46__1 [MCH1987886.1] | -
Phosphatidylglycerol synthase (n-C14:1) | Glycerol 3-phosphate + CDP-1,2-ditetradec-7-enoylglycerol => Phosphatidylglycerophosphate (ditetradec-7-enoyl, n-C14:1) + H+ + CMP | cytoplasm | - | G_MCH1987021__46__1 [MCH1987021.1] | -
Phosphatidylglycerol phosphate phosphatase (n-C14:1) | Phosphatidylglycerophosphate (ditetradec-7-enoyl, n-C14:1) + H2O => Phosphate + Phosphatidylglycerol (ditetradec-7-enoyl, n-C14:1) | cytoplasm | - | G_MCH1984746__46__1 [MCH1984746.1] | -
Phosphatidylserine syntase (n-C14:1) | L-Serine + CDP-1,2-ditetradec-7-enoylglycerol => H+ + CMP + Phosphatidylserine (ditetradec-7-enoyl, n-C14:1) | cytoplasm | - | G_MCH1988373__46__1 [MCH1988373.1] | -
Phosphatidylserine decarboxylase (n-C14:1) | H+ + Phosphatidylserine (ditetradec-7-enoyl, n-C14:1) => Phosphatidylethanolamine (ditetradec-7-enoyl, n-C14:1) + CO2 | cytoplasm | - | G_MCH1986363__46__1 [MCH1986363.1] | -
Glycerol-3-phosphate acyltransferase (C18:1) | Glycerol 3-phosphate + Cis-octadec-11-enoyl-[acyl-carrier protein] (n-C18:1) => 1-octadec-11-enoyl-sn-glycerol 3-phosphate + Acyl carrier protein | cytoplasm | 2.3.1.15 | G_MCH1990244__46__1 [MCH1990244.1] | -
1-octadec-7-enoyl-sn-glycerol 3-phosphate O-acyltransferase (n-C18:1) | 1-octadec-11-enoyl-sn-glycerol 3-phosphate + Cis-octadec-11-enoyl-[acyl-carrier protein] (n-C18:1) => 1,2-dioctadec-11-enoyl-sn-glycerol 3-phosphate + Acyl carrier protein | cytoplasm | 2.3.1.51 | G_MCH1987516__46__1 [MCH1987516.1] or G_MCH1990756__46__1 [MCH1990756.1] | -
CDP-diacylglycerol synthetase (n-C18:1) | H+ + 1,2-dioctadec-11-enoyl-sn-glycerol 3-phosphate + CTP => Diphosphate + CDP-1,2-dioctadec-11-enoylglycerol | cytoplasm | 2.7.7.41 | G_MCH1987886__46__1 [MCH1987886.1] | -
Phosphatidylglycerol synthase (n-C18:1) | Glycerol 3-phosphate + CDP-1,2-dioctadec-11-enoylglycerol => H+ + CMP + Phosphatidylglycerophosphate (dioctadec-11-enoyl, n-C18:1) | cytoplasm | 2.7.8.5 | G_MCH1987318__46__1 [MCH1987318.1] | -
Phosphatidylglycerol phosphate phosphatase (n-C18:1) | H2O + Phosphatidylglycerophosphate (dioctadec-11-enoyl, n-C18:1) => Phosphate + Phosphatidylglycerol (dioctadec-11-enoyl, n-C18:1) | cytoplasm | 3.1.3.27 | G_MCH1984746__46__1 [MCH1984746.1] | -
Cyclopropane fatty acid synthase (Phosphatidylglycerol, n-C18:0) | 2 S-Adenosyl-L-methionine + Phosphatidylglycerol (dioctadec-11-enoyl, n-C18:1) => 2 H+ + 2 S-Adenosyl-L-homocysteine + Cyclopropane phosphatidylglycerol (dioctadec-11,12-cyclo-anoyl, n-C18:0 cyclo) | cytoplasm | 2.1.1.79 | G_MCH1990662__46__1 [MCH1990662.1] or G_MCH1987369__46__1 [MCH1987369.1] | -
Phosphatidylserine syntase (n-C18:1) | L-Serine + CDP-1,2-dioctadec-11-enoylglycerol => H+ + Phosphatidylserine (dioctadec-11-enoyl, n-C18:1) + CMP | cytoplasm | 2.7.8.8 | G_MCH1988373__46__1 [MCH1988373.1] | -
Phosphatidylserine decarboxylase (n-C18:1) | H+ + Phosphatidylserine (dioctadec-11-enoyl, n-C18:1) => Phosphatidylethanolamine (dioctadec-11-enoyl, n-C18:1) + CO2 | cytoplasm | 4.1.1.65 | G_MCH1986363__46__1 [MCH1986363.1] | -
Cyclopropane fatty acid synthase (Phosphatidylethanolamine, n-C18:0) | 2 S-Adenosyl-L-methionine + Phosphatidylethanolamine (dioctadec-11-enoyl, n-C18:1) => 2 H+ + 2 S-Adenosyl-L-homocysteine + Cyclopropane phosphatidylethanolamine (dioctadec-11,12-cyclo-anoyl, n-C18:0 cyclo) | cytoplasm | 2.1.1.79 | G_MCH1990662__46__1 [MCH1990662.1] or G_MCH1987369__46__1 [MCH1987369.1] | -
Glycerol-3-phosphate acyltransferase (C14:0) | Glycerol 3-phosphate + Myristoyl-ACP (n-C14:0ACP) => 1-tetradecanoyl-sn-glycerol 3-phosphate + Acyl carrier protein | cytoplasm | 2.3.1.15 | G_MCH1990240__46__1 [MCH1990240.1] | -
1-tetradecanoyl-sn-glycerol 3-phosphate O-acyltransferase (n-C14:0) | 1-tetradecanoyl-sn-glycerol 3-phosphate + Myristoyl-ACP (n-C14:0ACP) => 1,2-ditetradecanoyl-sn-glycerol 3-phosphate + Acyl carrier protein | cytoplasm | 2.3.1.51 | G_MCH1987516__46__1 [MCH1987516.1] or G_MCH1990756__46__1 [MCH1990756.1] | -
CDP-diacylglycerol synthetase (n-C14:0) | H+ + CTP + 1,2-ditetradecanoyl-sn-glycerol 3-phosphate => CDP-1,2-ditetradecanoylglycerol + Diphosphate | cytoplasm | 2.7.7.41 | G_MCH1987886__46__1 [MCH1987886.1] | -
Phosphatidylglycerol synthase (n-C14:0) | Glycerol 3-phosphate + CDP-1,2-ditetradecanoylglycerol => H+ + Phosphatidylglycerophosphate (ditetradecanoyl, n-C14:0) + CMP | cytoplasm | - | G_MCH1987318__46__1 [MCH1987318.1] | -
Phosphatidylglycerol phosphate phosphatase (n-C14:0) | Phosphatidylglycerophosphate (ditetradecanoyl, n-C14:0) + H2O => Phosphate + Phosphatidylglycerol (ditetradecanoyl, n-C14:0) | cytoplasm | - | G_MCH1984746__46__1 [MCH1984746.1] | -
Glycerol-3-phosphate acyltransferase (C16:0) | Glycerol 3-phosphate + Palmitoyl-ACP (n-C16:0ACP) => 1-hexadecanoyl-sn-glycerol 3-phosphate + Acyl carrier protein | cytoplasm | 2.3.1.15 | G_MCH1990244__46__1 [MCH1990244.1] | -
1-hexadecanoyl-sn-glycerol 3-phosphate O-acyltransferase (n-C16:0) | 1-hexadecanoyl-sn-glycerol 3-phosphate + Palmitoyl-ACP (n-C16:0ACP) => 1,2-dihexadecanoyl-sn-glycerol 3-phosphate + Acyl carrier protein | cytoplasm | 2.3.1.51 | G_MCH1987516__46__1 [MCH1987516.1] or G_MCH1990756__46__1 [MCH1990756.1] | -
CDP-diacylglycerol synthetase (n-C16:0) | 1,2-dihexadecanoyl-sn-glycerol 3-phosphate + H+ + CTP => Diphosphate + CDP-1,2-dihexadecanoylglycerol | cytoplasm | 2.7.7.41 | G_MCH1987886__46__1 [MCH1987886.1] | -
Phosphatidylglycerol synthase (n-C16:0) | Glycerol 3-phosphate + CDP-1,2-dihexadecanoylglycerol => H+ + Phosphatidylglycerophosphate (dihexadecanoyl, n-C16:0) + CMP | cytoplasm | 2.7.8.5 | G_MCH1987318__46__1 [MCH1987318.1] | -
Phosphatidylglycerol phosphate phosphatase (n-C16:0) | Phosphatidylglycerophosphate (dihexadecanoyl, n-C16:0) + H2O => Phosphate + Phosphatidylglycerol (dihexadecanoyl, n-C16:0) | cytoplasm | 3.1.3.27 | G_MCH1984746__46__1 [MCH1984746.1] | -
Phosphatidylserine syntase (n-C16:0) | L-Serine + CDP-1,2-dihexadecanoylglycerol => H+ + Phosphatidylserine (dihexadecanoyl, n-C16:0) + CMP | cytoplasm | 2.7.8.8 | G_MCH1988373__46__1 [MCH1988373.1] | -
Phosphatidylserine decarboxylase (n-C16:0) | H+ + Phosphatidylserine (dihexadecanoyl, n-C16:0) => Phosphatidylethanolamine (dihexadecanoyl, n-C16:0) + CO2 | cytoplasm | 4.1.1.65 | G_MCH1986363__46__1 [MCH1986363.1] | -
Glycerol-3-phosphate acyltransferase (C16:1) | Glycerol 3-phosphate + Cis-hexadec-9-enoyl-[acyl-carrier protein] (n-C16:1) => 1-hexadec-9-enoyl-sn-glycerol 3-phosphate + Acyl carrier protein | cytoplasm | 2.3.1.15 | G_MCH1990244__46__1 [MCH1990244.1] | -
1-hexadec-7-enoyl-sn-glycerol 3-phosphate O-acyltransferase (n-C16:1) | Cis-hexadec-9-enoyl-[acyl-carrier protein] (n-C16:1) + 1-hexadec-9-enoyl-sn-glycerol 3-phosphate => 1,2-dihexadec-9-enoyl-sn-glycerol 3-phosphate + Acyl carrier protein | cytoplasm | 2.3.1.51 | G_MCH1987516__46__1 [MCH1987516.1] or G_MCH1990756__46__1 [MCH1990756.1] | -
CDP-diacylglycerol synthetase (n-C16:1) | H+ + CTP + 1,2-dihexadec-9-enoyl-sn-glycerol 3-phosphate => CDP-1,2-dihexadec-9-enoylglycerol + Diphosphate | cytoplasm | 2.7.7.41 | G_MCH1987886__46__1 [MCH1987886.1] | -
Phosphatidylserine syntase (n-C16:1) | CDP-1,2-dihexadec-9-enoylglycerol + L-Serine => H+ + Phosphatidylserine (dihexadec-9-enoyl, n-C16:1) + CMP | cytoplasm | 2.7.8.8 | G_MCH1988373__46__1 [MCH1988373.1] | -
Phosphatidylserine decarboxylase (n-C16:1) | H+ + Phosphatidylserine (dihexadec-9-enoyl, n-C16:1) => Phosphatidylethanolamine (dihexadec-9enoyl, n-C16:1) + CO2 | cytoplasm | 4.1.1.65 | G_MCH1986363__46__1 [MCH1986363.1] | -
Cyclopropane fatty acid synthase (Phosphatidylethanolamine, n-C16:0) | 2 S-Adenosyl-L-methionine + Phosphatidylethanolamine (dihexadec-9enoyl, n-C16:1) => 2 H+ + Cyclopropane phosphatidylethanolamine (dihexadec-9,10-cyclo-anoyl, n-C16:0 cyclo) + 2 S-Adenosyl-L-homocysteine | cytoplasm | 2.1.1.79 | G_MCH1990662__46__1 [MCH1990662.1] or G_MCH1987369__46__1 [MCH1987369.1] | -
Phosphatidylglycerol synthase (n-C16:1) | CDP-1,2-dihexadec-9-enoylglycerol + Glycerol 3-phosphate => H+ + Phosphatidylglycerophosphate (dihexadec-9-enoyl, n-C16:1) + CMP | cytoplasm | 2.7.8.5 | G_MCH1987318__46__1 [MCH1987318.1] | -
Phosphatidylglycerol phosphate phosphatase (n-C16:1) | Phosphatidylglycerophosphate (dihexadec-9-enoyl, n-C16:1) + H2O => Phosphatidylglycerol (dihexadec-9-enoyl, n-C16:1) + Phosphate | cytoplasm | 3.1.3.27 | G_MCH1984746__46__1 [MCH1984746.1] | -
Cyclopropane fatty acid synthase (Phosphatidylglycerol, n-C16:0) | Phosphatidylglycerol (dihexadec-9-enoyl, n-C16:1) + 2 S-Adenosyl-L-methionine => 2 H+ + 2 S-Adenosyl-L-homocysteine + Cyclopropane phosphatidylglycerol (dihexadec-9,10-cyclo-anoyl, n-C16:0 cyclo) | cytoplasm | 2.1.1.79 | G_MCH1990662__46__1 [MCH1990662.1] or G_MCH1987369__46__1 [MCH1987369.1] | -
Glycerol-3-phosphate acyltransferase (C12:0) | Glycerol 3-phosphate + Dodecanoyl-ACP (n-C12:0ACP) => 1-dodecanoyl-sn-glycerol 3-phosphate + Acyl carrier protein | cytoplasm | 2.3.1.15 | G_MCH1990244__46__1 [MCH1990244.1] | -
1-tetradecanoyl-sn-glycerol 3-phosphate O-acyltransferase (n-C12:0) | Dodecanoyl-ACP (n-C12:0ACP) + 1-dodecanoyl-sn-glycerol 3-phosphate => 1,2-didodecanoyl-sn-glycerol 3-phosphate + Acyl carrier protein | cytoplasm | 2.3.1.51 | G_MCH1987516__46__1 [MCH1987516.1] or G_MCH1990756__46__1 [MCH1990756.1] | -
CDP-diacylglycerol synthetase (n-C12:0) | H+ + CTP + 1,2-didodecanoyl-sn-glycerol 3-phosphate => CDP-1,2-didodecanoylglycerol + Diphosphate | cytoplasm | 2.7.7.41 | G_MCH1987886__46__1 [MCH1987886.1] | -
Phosphatidylglycerol synthase (n-C12:0) | CDP-1,2-didodecanoylglycerol + Glycerol 3-phosphate => H+ + CMP + Phosphatidylglycerophosphate (didodecanoyl, n-C12:0) | cytoplasm | 2.7.8.5 | G_MCH1987318__46__1 [MCH1987318.1] | -
Phosphatidylglycerol phosphate phosphatase (n-C14:0) | H2O + Phosphatidylglycerophosphate (didodecanoyl, n-C12:0) => Phosphate + Phosphatidylglycerol (didodecanoyl, n-C12:0) | cytoplasm | 3.1.3.27 | G_MCH1984746__46__1 [MCH1984746.1] | -
Phosphatidylserine syntase (n-C12:0) | CDP-1,2-didodecanoylglycerol + L-Serine => H+ + Phosphatidylserine (didodecanoyl, n-C12:0) + CMP | cytoplasm | 2.7.8.8 | G_MCH1988373__46__1 [MCH1988373.1] | -
Phosphatidylserine decarboxylase (n-C12:0) | H+ + Phosphatidylserine (didodecanoyl, n-C12:0) => Phosphatidylethanolamine (didodecanoyl, n-C12:0) + CO2 | cytoplasm | 4.1.1.65 | G_MCH1986363__46__1 [MCH1986363.1] | -
Acyl-phosphate:glycerol-3-phosphate acyltransferase (C12:0) | Glycerol 3-phosphate + Dodecanoly-phosphate (n-C12:0) => H+ + Phosphate + 1-dodecanoyl-sn-glycerol 3-phosphate | cytoplasm | - | G_MCH1986829__46__1 [MCH1986829.1] | -
Acyl-phosphate:glycerol-3-phosphate acyltransferase (C18:0) | Glycerol 3-phosphate + Octadecanoyl-phosphate (n-C18:0) => H+ + Phosphate + 1-octadecanoyl-sn-glycerol 3-phosphate | cytoplasm | - | G_MCH1986829__46__1 [MCH1986829.1] | -
1-octadecanoyl-sn-glycerol 3-phosphate O-acyltransferase (n-C18:0) | Octadecanoyl-ACP (n-C18:0ACP) + 1-octadecanoyl-sn-glycerol 3-phosphate => 1,2-dioctadecanoyl-sn-glycerol 3-phosphate + Acyl carrier protein | cytoplasm | 2.3.1.51 | G_MCH1987516__46__1 [MCH1987516.1] or G_MCH1990756__46__1 [MCH1990756.1] | -
CDP-diacylglycerol synthetase (n-C18:0) | H+ + CTP + 1,2-dioctadecanoyl-sn-glycerol 3-phosphate => CDP-1,2-dioctadecanoylglycerol + Diphosphate | cytoplasm | 2.7.7.41 | G_MCH1987886__46__1 [MCH1987886.1] | -
Phosphatidylserine syntase (n-C18:0) | L-Serine + CDP-1,2-dioctadecanoylglycerol => H+ + Phosphatidylserine (dioctadecanoyl, n-C18:0) + CMP | cytoplasm | 2.7.8.8 | G_MCH1988373__46__1 [MCH1988373.1] | -
Phosphatidylserine decarboxylase (n-C18:0) | H+ + Phosphatidylserine (dioctadecanoyl, n-C18:0) => Phosphatidylethanolamine (dioctadecanoyl, n-C18:0) + CO2 | cytoplasm | 4.1.1.65 | G_MCH1986363__46__1 [MCH1986363.1] | -
Acyl-phosphate:glycerol-3-phosphate acyltransferase (C16:1) | Glycerol 3-phosphate + Hexadecanoyl-phosphate (n-C16:1) => H+ + Phosphate + 1-hexadec-9-enoyl-sn-glycerol 3-phosphate | cytoplasm | - | G_MCH1986829__46__1 [MCH1986829.1] | -
Acyl-phosphate:glycerol-3-phosphate acyltransferase (C16:0) | Glycerol 3-phosphate + Hexadecanoyl-phosphate (n-C16:0) => H+ + 1-hexadecanoyl-sn-glycerol 3-phosphate + Phosphate | cytoplasm | - | G_MCH1986829__46__1 [MCH1986829.1] | -
Acyl-phosphate:glycerol-3-phosphate acyltransferase (C18:1) | Glycerol 3-phosphate + Octadecanoyl-phosphate (n-C18:1) => 1-octadec-11-enoyl-sn-glycerol 3-phosphate + H+ + Phosphate | cytoplasm | - | G_MCH1986829__46__1 [MCH1986829.1] | -
Acyl-phosphate:glycerol-3-phosphate acyltransferase (C14:1) | Glycerol 3-phosphate + Tetradecanoyl-phosphate (n-C14:1) => H+ + Phosphate + 1-tetradec-7-enoyl-sn-glycerol 3-phosphate | cytoplasm | - | G_MCH1986829__46__1 [MCH1986829.1] | -
Acyl-phosphate:glycerol-3-phosphate acyltransferase (C14:0) | Glycerol 3-phosphate + Tetradecanoyl-phosphate (n-C14:0) => H+ + Phosphate + 1-tetradecanoyl-sn-glycerol 3-phosphate | cytoplasm | - | G_MCH1986829__46__1 [MCH1986829.1] | -
Glycerol-3-phosphate acyltransferase (C18:0) | Glycerol 3-phosphate + Octadecanoyl-ACP (n-C18:0ACP) => 1-octadecanoyl-sn-glycerol 3-phosphate + Acyl carrier protein | cytoplasm | 2.3.1.15 | G_MCH1986829__46__1 [MCH1986829.1] | -
Glycerophosphodiester phosphodiesterase (Glycerophosphoinositol) | H2O + Sn-Glycero-3-phospho-1-inositol => H+ + Glycerol 3-phosphate + Myo-Inositol | cytoplasm | 3.1.4.44 | G_MCH1986845__46__1 [MCH1986845.1] | -
Glycerophosphodiester phosphodiesterase (Glycerophosphocholine) | H2O + Sn-Glycero-3-phosphocholine => H+ + Choline + Glycerol 3-phosphate | periplasm | 3.1.4.46, 3.1.4.2 | G_MCH1986845__46__1 [MCH1986845.1] | -
Glycerophosphodiester phosphodiesterase (Glycerophosphoserine) | H2O + Glycerophosphoserine => H+ + L-Serine + Glycerol 3-phosphate | periplasm | 3.1.4.46 | G_MCH1986845__46__1 [MCH1986845.1] | -
Glycerophosphodiester phosphodiesterase (Glycerophosphoglycerol) | Glycerophosphoglycerol + H2O => H+ + Glycerol 3-phosphate + Glycerol | cytoplasm | 3.1.4.46 | G_MCH1986845__46__1 [MCH1986845.1] | -
Lysophospholipase L2 (2-acylglycerophosphoethanolamine, n-C18:0) | H2O + 2-Acyl-sn-glycero-3-phosphoethanolamine (n-C18:0) => H+ + Octadecanoate (n-C18:0) + Sn-Glycero-3-phosphoethanolamine | cytoplasm | 3.1.1.5 | G_MCH1986419__46__1 [MCH1986419.1] | -
Glycerophosphodiester phosphodiesterase (Glycerophosphoethanolamine) | Sn-Glycero-3-phosphoethanolamine + H2O => H+ + Glycerol 3-phosphate + Ethanolamine | cytoplasm | 3.1.4.46, 3.1.4.2 | G_MCH1986845__46__1 [MCH1986845.1] | -
2-acyl-glycerophospho-glycerol acyltransferase (n-C18:0) | Octadecanoate (n-C18:0) + 2-Acyl-sn-glycero-3-phosphoglycerol (n-C18:0) + ATP => Diphosphate + Phosphatidylglycerol (dioctadecanoyl, n-C18:0) + AMP | cytoplasm | - | G_MCH1990786__46__1 [MCH1990786.1] | -
2-acyl-glycerophospho-ethanolamine acyltransferase (n-C18:0) | Octadecanoate (n-C18:0) + ATP + 2-Acyl-sn-glycero-3-phosphoethanolamine (n-C18:0) => Diphosphate + Phosphatidylethanolamine (dioctadecanoyl, n-C18:0) + AMP | cytoplasm | 2.3.1.40 | G_MCH1988994__46__1 [MCH1988994.1] or G_MCH1986967__46__1 [MCH1986967.1] or G_MCH1987346__46__1 [MCH1987346.1] or G_MCH1988789__46__1 [MCH1988789.1] or G_MCH1989112__46__1 [MCH1989112.1] or G_MCH1990786__46__1 [MCH1990786.1] | -
Phosphatidylglycerol phosphate phosphatase (periplasm, n-C14:0) | H2O + Phosphatidylglycerophosphate (ditetradecanoyl, n-C14:0) => Phosphatidylglycerol (ditetradecanoyl, n-C14:0) + Phosphate | periplasm | - | G_MCH1984746__46__1 [MCH1984746.1] | -
Cardiolipin synthase (periplasmic, n-C14:0) | 2 Phosphatidylglycerol (ditetradecanoyl, n-C14:0) <=> Cardiolipin (tetratetradecanoyl, n-C14:0) + Glycerol | periplasm | - | G_MCH1985067__46__1 [MCH1985067.1] or G_MCH1987023__46__1 [MCH1987023.1] or G_MCH1989975__46__1 [MCH1989975.1] | -
Cardiolipin synthase (periplasmic, n-C18:1) | 2 Phosphatidylglycerol (dioctadec-11-enoyl, n-C18:1) <=> Glycerol + Cardiolipin (tetraoctadec-11-enoyl, n-C18:1) | periplasm | - | G_MCH1985067__46__1 [MCH1985067.1] or G_MCH1989975__46__1 [MCH1989975.1] | -
Cardiolipin synthase (periplasmic, n-C14:1) | 2 Phosphatidylglycerol (ditetradec-7-enoyl, n-C14:1) <=> Cardiolipin (tetratetradec-7-enoyl, n-C14:1) + Glycerol | periplasm | - | G_MCH1985067__46__1 [MCH1985067.1] or G_MCH1987023__46__1 [MCH1987023.1] or G_MCH1989975__46__1 [MCH1989975.1] | -
Cardiolipin synthase (periplasmic, n-C16:1) | 2 Phosphatidylglycerol (dihexadec-9-enoyl, n-C16:1) <=> Glycerol + Cardiolipin (tetrahexadec-9-enoyl, n-C16:1) | periplasm | - | - | -
Cardiolipin hydrolase (periplasm, n-C16:1) | H2O + Cardiolipin (tetrahexadec-9-enoyl, n-C16:1) => H+ + 1,2-dihexadec-9-enoyl-sn-glycerol 3-phosphate + Phosphatidylglycerol (dihexadec-9-enoyl, n-C16:1) | periplasm | - | - | -
Cardiolipin synthase (periplasmic, n-C16:0) | 2 Phosphatidylglycerol (dihexadecanoyl, n-C16:0) <=> Glycerol + Cardiolipin (tetrahexadecanoyl, n-C16:0) | periplasm | - | G_MCH1985067__46__1 [MCH1985067.1] | -
Cardiolipin synthase (periplasmic, n-C12:0) | 2 Phosphatidylglycerol (didodecanoyl, n-C12:0) <=> Cardiolipin (tetradodecanoyl, n-C12:0) + Glycerol | periplasm | - | G_MCH1985067__46__1 [MCH1985067.1] | -
Cardiolipin synthase (periplasmic, n-C18:0) | 2 Phosphatidylglycerol (dioctadecanoyl, n-C18:0) <=> Glycerol + Cardiolipin (tetraoctadecanoyl, n-C18:0) | periplasm | - | G_MCH1985067__46__1 [MCH1985067.1] | -
Phosphatidylglycerol phosphate phosphatase (periplasm, n-C14:1) | H2O + Phosphatidylglycerophosphate (ditetradec-7-enoyl, n-C14:1) => Phosphatidylglycerol (ditetradec-7-enoyl, n-C14:1) + Phosphate | periplasm | - | G_MCH1984746__46__1 [MCH1984746.1] | -
Phospholipase A2 (phosphatidylglycerol, n-C14:1) (periplasm) | H2O + Phosphatidylglycerol (ditetradec-7-enoyl, n-C14:1) => H+ + Tetradecenoate (n-C14:1) + 1-Acyl-sn-glycero-3-phosphoglycerol (n-C14:1) | periplasm | - | G_MCH1989931__46__1 [MCH1989931.1] | -
Lysophospholipase L1 (2-acylglycerophosphoglycerol, n-C14:1) (periplasm) | H2O + 1-Acyl-sn-glycero-3-phosphoglycerol (n-C14:1) => H+ + Tetradecenoate (n-C14:1) + Glycerophosphoglycerol | periplasm | - | G_MCH1986848__46__1 [MCH1986848.1] | -
Glycerophosphodiester phosphodiesterase (Glycerophosphoglycerol) | H2O + Glycerophosphoglycerol => H+ + Glycerol + Glycerol 3-phosphate | periplasm | 3.1.4.46 | G_MCH1986845__46__1 [MCH1986845.1] | -
Phosphatidylglycerol phosphate phosphatase (periplasm, n-C16:0) | H2O + Phosphatidylglycerophosphate (dihexadecanoyl, n-C16:0) => Phosphatidylglycerol (dihexadecanoyl, n-C16:0) + Phosphate | periplasm | 3.1.3.27 | G_MCH1984746__46__1 [MCH1984746.1] | -
Phosphatidylglycerol phosphate phosphatase (periplasm, n-C18:0) | H2O + Phosphatidylglycerophosphate (dioctadecanoyl, n-C18:0) => Phosphatidylglycerol (dioctadecanoyl, n-C18:0) + Phosphate | periplasm | 3.1.3.27 | G_MCH1984746__46__1 [MCH1984746.1] | -

Subsystem: Glycerophospholipid metabolism